One subsystem of Generic genome-scale metabolic model of Homo sapiens (QuantitativeBiology/ai-hackathon-humangem), a genome-scale metabolic model of Homo sapiens: 48 reactions and 10 genes.

reaction | equation | compartment | EC | gene rule | PMID
12,15,18,21-tetracosatetraenoyl-CoA oxidation | 12,15,18,21-tetracosatetraenoyl-CoA + 11 CoA + 7 FAD + 11 H2O + 11 NAD+ => 12 acetyl-CoA + 7 FADH2 + 11 H+ + 11 NADH | peroxisome | - | - | -
(9Z,12Z,15Z,18Z,21Z)-tetracosapentaenoyl-CoA oxidation | (9Z,12Z,15Z,18Z,21Z)-tetracosapentaenoyl-CoA + 11 CoA + 6 FAD + 11 H2O + 11 NAD+ => 12 acetyl-CoA + 6 FADH2 + 11 H+ + 11 NADH | peroxisome | - | - | -
(9Z,12Z,15Z,18Z)-tetracosatetraenoyl-CoA oxidation | (9Z,12Z,15Z,18Z)-tetracosatetraenoyl-CoA + 11 CoA + 11 FAD + 11 H2O + 11 NAD+ => 12 acetyl-CoA + 11 FADH2 + 3 H+ + 11 NADH | peroxisome | - | - | -
acyl-CoA oxidase (hexacosanoyl-CoA) | FAD + hexacosanoyl-CoA => (2E)-hexacosenoyl-CoA + FADH2 | peroxisome | 1.3.3.6 | ACOX3 or ACOX1 | 7876265, 17458872
enoyl-CoA hydratase ((2E)-hexacosenoyl-CoA) | (2E)-hexacosenoyl-CoA + H2O => 3-hydroxyhexacosanoyl-CoA | peroxisome | 4.2.1.17 | HADHA and EHHADH and ECI1 | 16385454, 8902629, 9089413
3-hydroxyacyl-CoA dehydrogenase (3-hydroxyhexacosanoyl-CoA) | 3-hydroxyhexacosanoyl-CoA + NAD+ => 3-oxohexacosanoyl-CoA + H+ + NADH | peroxisome | 1.1.1.35, 1.1.1.211 | ACAA1 and EHHADH and HSD17B4 | 16385454, 8902629, 9089413
acetyl-CoA C-acyltransferase (3-oxohexacosanoyl-CoA) | 3-oxohexacosanoyl-CoA + CoA => acetyl-CoA + tetracosanoyl-CoA | peroxisome | 2.3.1.16 | ACAA1 and MYO5B | 1679347
acyl-CoA oxidase (tetracosanoyl-CoA) | FAD + tetracosanoyl-CoA => (2E)-tetracosenoyl-CoA + FADH2 | peroxisome | 1.3.3.6 | ACOX3 or ACOX1 | -
enoyl-CoA hydratase ((2E)-tetracosenoyl-CoA) | (2E)-tetracosenoyl-CoA + H2O => 3-hydroxytetracosanoyl-CoA | peroxisome | 4.2.1.17 | HADHA and EHHADH and ECI1 and ECI2 | -
3-hydroxyacyl-CoA dehydrogenase (3-hydroxytetracosanoyl-CoA) | 3-hydroxytetracosanoyl-CoA + NAD+ => 3-oxotetracosanoyl-CoA + H+ + NADH | peroxisome | 1.1.1.35, 1.1.1.211 | ACAA1 and EHHADH and HSD17B4 | -
acetyl-CoA C-acyltransferase (3-oxotetracosanoyl-CoA) | 3-oxotetracosanoyl-CoA + CoA => acetyl-CoA + docosanoyl-CoA | peroxisome | 2.3.1.16 | ACAA1 and MYO5B | -
acyl-CoA oxidase (docosanoyl-CoA) | docosanoyl-CoA + FAD => (2E)-docosenoyl-CoA + FADH2 | peroxisome | 1.3.3.6 | ACOX3 or ACOX1 | -
enoyl-CoA hydratase ((2E)-docosenoyl-CoA) | (2E)-docosenoyl-CoA + H2O => 3-hydroxydocosanoyl-CoA | peroxisome | 4.2.1.17 | EHHADH or HSD17B4 | -
3-hydroxyacyl-CoA dehydrogenase (3-hydroxydocosanoyl-CoA) | 3-hydroxydocosanoyl-CoA + NAD+ => 3-oxodocosanoyl-CoA + H+ + NADH | peroxisome | 1.1.1.35, 1.1.1.211 | ACAA1 and EHHADH and HSD17B4 | -
acetyl-CoA C-acyltransferase (3-oxodocosanoyl-CoA) | 3-oxodocosanoyl-CoA + CoA => acetyl-CoA + eicosanoyl-CoA | peroxisome | 2.3.1.16 | ACAA1 and MYO5B | -
acyl-CoA oxidase (eicosanoyl-CoA) | eicosanoyl-CoA + FAD => (2E)-eicosenoyl-CoA + FADH2 | peroxisome | 1.3.3.6 | ACOX3 or ACOX1 | -
enoyl-CoA hydratase ((2E)-eicosenoyl-CoA) | (2E)-eicosenoyl-CoA + H2O => 3-hydroxyeicosanoyl-CoA | peroxisome | 4.2.1.17 | HADHA and EHHADH and ECI1 and ECI2 | -
3-hydroxyacyl-CoA dehydrogenase (3-hydroxyeicosanoyl-CoA) | 3-hydroxyeicosanoyl-CoA + NAD+ => 3-oxoeicosanoyl-CoA + H+ + NADH | peroxisome | 1.1.1.35, 1.1.1.211 | ACAA1 and EHHADH and HSD17B4 | -
acetyl-CoA C-acyltransferase (3-oxoeicosanoyl-CoA) | 3-oxoeicosanoyl-CoA + CoA => acetyl-CoA + stearoyl-CoA | peroxisome | 2.3.1.16 | ACAA1 and MYO5B | -
acyl-CoA oxidase (stearoyl-CoA) | FAD + stearoyl-CoA => (2E)-octadecenoyl-CoA + FADH2 | peroxisome | 1.3.3.6 | ACOX3 or ACOX1 | -
enoyl-CoA hydratase ((2E)-octadecenoyl-CoA) | (2E)-octadecenoyl-CoA + H2O => 3-hydroxyoctadecanoyl-CoA | peroxisome | 4.2.1.17 | HADHA and EHHADH and ECI1 and ECI2 | -
3-hydroxyacyl-CoA dehydrogenase (3-hydroxyoctadecanoyl-CoA) | 3-hydroxyoctadecanoyl-CoA + NAD+ => 3-oxooctadecanoyl-CoA + H+ + NADH | peroxisome | 1.1.1.35, 1.1.1.211 | ACAA1 and EHHADH and HSD17B4 | -
acetyl-CoA C-acyltransferase (3-oxooctadecanoyl-CoA) | 3-oxooctadecanoyl-CoA + CoA => acetyl-CoA + palmitoyl-CoA | peroxisome | 2.3.1.16 | ACAA1 and MYO5B | -
acyl-CoA oxidase (palmitoyl-CoA) | FAD + palmitoyl-CoA => (2E)-hexadecenoyl-CoA + FADH2 | peroxisome | 1.3.3.6 | ACOX3 or ACOX1 | 17603022, 6240978, 7876265
(S)-3-Hydroxyhexadecanoyl-CoA hydro-lyase | (2E)-hexadecenoyl-CoA + H2O => (S)-3-hydroxyhexadecanoyl-CoA | peroxisome | 4.2.1.17 | HADHA and EHHADH and ECI1 and ECI2 | 8012501, 8188243
(S)-3-Hydroxyhexadecanoyl-CoA:NAD+ oxidoreductase | (S)-3-hydroxyhexadecanoyl-CoA + NAD+ => 3-oxopalmitoyl-CoA + H+ + NADH | peroxisome | 1.1.1.35, 1.1.1.211 | ACAA1 and EHHADH and HSD17B4 | 10231530, 10329704, 1550553, 1651711, 7150615, 8188243, 8687463, 9553139
myristoyl-CoA:acetylCoA C-myristoyltransferase | 3-oxopalmitoyl-CoA + CoA => acetyl-CoA + myristoyl-CoA | peroxisome | 2.3.1.16 | ACAA1 and MYO5B | 10706581, 1121274, 1679347, 3194209, 6378901, 8241273
acyl-CoA oxidase (myristoyl-CoA) | FAD + myristoyl-CoA => (2E)-tetradecenoyl-CoA + FADH2 | peroxisome | 1.3.3.6 | ACOX3 or ACOX1 | 17603022, 6240978, 7876265
(S)-3-Hydroxytetradecanoyl-CoA hydro-lyase | (2E)-tetradecenoyl-CoA + H2O => (S)-3-hydroxytetradecanoyl-CoA | peroxisome | 4.2.1.17 | HADHA and EHHADH and ECI1 and ECI2 | 8012501, 8188243
(S)-3-Hydroxytetradecanoyl-CoA:NAD+ oxidoreductase | (S)-3-hydroxytetradecanoyl-CoA + NAD+ => 3-oxotetradecanoyl-CoA + H+ + NADH | peroxisome | 1.1.1.35, 1.1.1.211 | ACAA1 and EHHADH and HSD17B4 | 10231530, 10329704, 1550553, 1651711, 7150615, 8188243, 8687463, 9553139
Lauroyl-CoA:acetyl-CoA C-acyltransferase | 3-oxotetradecanoyl-CoA + CoA => acetyl-CoA + lauroyl-CoA | peroxisome | 2.3.1.16 | ACAA1 and MYO5B | 1121274, 1679347, 3194209, 6378901, 8241273
acyl-CoA oxidase (lauroyl-CoA) | FAD + lauroyl-CoA => (2E)-dodecenoyl-CoA + FADH2 | peroxisome | 1.3.3.6 | ACOX3 or ACOX1 | 17603022, 6240978, 7876265
(S)-3-Hydroxydodecanoyl-CoA hydro-lyase | (2E)-dodecenoyl-CoA + H2O => (S)-3-hydroxydodecanoyl-CoA | peroxisome | 4.2.1.17 | HADHA and EHHADH and ECI1 and ECI2 | 8012501, 8188243
(S)-3-hydroxydodecanoyl-CoA:NAD+ oxidoreductase | (S)-3-hydroxydodecanoyl-CoA + NAD+ => 3-oxododecanoyl-CoA + H+ + NADH | peroxisome | 1.1.1.35, 1.1.1.211 | ACAA1 and EHHADH and HSD17B4 | 10231530, 10329704, 1550553, 1651711, 7150615, 8188243, 8687463, 9553139
Decanoyl-CoA:acetyl-CoA C-acyltransferase | 3-oxododecanoyl-CoA + CoA => acetyl-CoA + decanoyl-CoA | peroxisome | 2.3.1.16 | ACAA1 and MYO5B | 1121274, 1679347, 3194209, 6378901, 8241273
acyl-CoA oxidase (decanoyl-CoA) | decanoyl-CoA + FAD => (2E)-decenoyl-CoA + FADH2 | peroxisome | 1.3.3.6 | ACOX3 or ACOX1 | 17603022, 6240978, 7876265
(S)-Hydroxydecanoyl-CoA hydro-lyase | (2E)-decenoyl-CoA + H2O => (S)-hydroxydecanoyl-CoA | peroxisome | 4.2.1.17 | EHHADH or HSD17B4 | 8012501, 8188243
(S)-hydroxydecanoyl-CoA:NAD+ oxidoreductase | (S)-hydroxydecanoyl-CoA + NAD+ => 3-oxodecanoyl-CoA + H+ + NADH | peroxisome | 1.1.1.35, 1.1.1.211 | ACAA1 and EHHADH and HSD17B4 | 10231530, 10329704, 1550553, 1651711, 7150615, 8188243, 8687463, 9553139
Octanoyl-CoA:acetyl-CoA C-acyltransferase | 3-oxodecanoyl-CoA + CoA => acetyl-CoA + octanoyl-CoA | peroxisome | 2.3.1.16 | ACAA1 or SCP2 | 1121274, 1679347, 3194209, 6378901, 8241273
acyl-CoA oxidase (octanoyl-CoA) | FAD + octanoyl-CoA => (2E)-octenoyl-CoA + FADH2 | peroxisome | 1.3.3.6 | ACOX3 or ACOX1 | 13295225, 3597357
(S)-Hydroxyoctanoyl-CoA hydro-lyase | (2E)-octenoyl-CoA + H2O => (S)-hydroxyoctanoyl-CoA | peroxisome | 4.2.1.17 | HADHA and EHHADH and ECI1 and ECI2 | 8012501, 8188243, 13295248
(S)-hydroxyoctanoyl-CoA:NAD+ oxidoreductase | (S)-hydroxyoctanoyl-CoA + NAD+ => 3-oxooctanoyl-CoA + H+ + NADH | peroxisome | 1.1.1.35, 1.1.1.211 | ACAA1 and EHHADH and HSD17B4 | 10231530, 10329704, 1550553, 1651711, 7150615, 8188243, 8687463, 9553139, 8687463
Hexanoyl-CoA:acetyl-CoA C-acyltransferase | 3-oxooctanoyl-CoA + CoA => acetyl-CoA + hexanoyl-CoA | peroxisome | 2.3.1.16 | ACAA1 and MYO5B | 1121274, 1679347, 3194209, 6378901, 8241273, 1550553
acyl-CoA oxidase (hexanoyl-CoA) | FAD + hexanoyl-CoA => (2E)-hexenoyl-CoA + FADH2 | peroxisome | 1.3.3.6 | ACOX3 or ACOX1 | 13295225, 3597357
(S)-Hydroxyhexanoyl-CoA hydro-lyase | (2E)-hexenoyl-CoA + H2O => (S)-hydroxyhexanoyl-CoA | peroxisome | 4.2.1.17 | HADHA and EHHADH and ECI1 and ECI2 | 8012501, 8188243, 13295248
(S)-hydroxyhexanoyl-CoA:NAD+ oxidoreductase | (S)-hydroxyhexanoyl-CoA + NAD+ => 3-oxohexanoyl-CoA + H+ + NADH | peroxisome | 1.1.1.35, 1.1.1.211 | ACAA1 and EHHADH and HSD17B4 | 10231530, 10329704, 1550553, 1651711, 7150615, 8188243, 8687463, 9553139, 8687463
butanoyl-CoA:acetyl-CoA C-butanoyltransferase | 3-oxohexanoyl-CoA + CoA => acetyl-CoA + butyryl-CoA | peroxisome | 2.3.1.16 | ACAA1 and MYO5B | 10806397, 1121274, 1679347, 1735445, 1979337, 2048733, 3194209, 6378901, 8241273, 1550553
(S)-3-Hydroxybutanoyl-CoA:NAD+ oxidoreductase | (S)-3-hydroxybutyryl-CoA + NAD+ => acetoacetyl-CoA + H+ + NADH | peroxisome | 1.1.1.35, 1.1.1.211 | ACAA1 and EHHADH and HSD17B4 | 10231530, 10329704, 1651711, 1735445, 6773478, 7150615, 8188243, 8687463, 9553139, 8687463, 10231530

Subsystem: Beta oxidation of even-chain fatty acids (peroxisomal)